8-amino-7-oxononanoate biosynthesis IV in an organism or community that the file does not name
Subsystem of GCA_025148125.1 (dienerlab/2026_strain_course), a genome-scale metabolic model of an organism or community that the file does not name. It holds 58 reactions and 2 genes.

- H+ + NADH + (2E)-Dodecenoyl-[acp] => NAD + Dodecanoyl-ACP in the cytosol. Dodecanoyl-[acyl-carrier protein]:malonyl-CoA C-acyltransferase(decarboxylating, oxoacyl- and enoyl-reducing) (EC 1.3.1.9), encoded by CP102267_1_1227. KEGG R04724; MetaNetX MNXR109080.
- (R)-3-Hydroxybutanoyl-[acyl-carrier protein] => H2O + But-2-enoyl-[acyl-carrier protein] in the cytosol. (3R)-3-Hydroxybutanoyl-[acyl-carrier-protein] hydro-lyase (EC 4.2.1.59), no gene assigned. KEGG R04428; MetaNetX MNXR94886.
- H+ + NADH + But-2-enoyl-[acyl-carrier protein] => NAD + Butyryl-ACP in the cytosol. Butyryl-[acyl-carrier protein]:malonyl-CoA C-acyltransferase(decarboxylating, oxoacyl- and enoyl-reducing) (EC 1.3.1.9), encoded by CP102267_1_1227. KEGG R04429; MetaNetX MNXR108883.
- (R)-3-Hydroxyacyl-[acyl-carrier protein] <=> H2O + But-2-enoyl-[acyl-carrier protein] in the cytosol. 3-hydroxyacyl-[acyl-carrier-protein] dehydratase (n-C4:0) (EC 4.2.1.59), no gene assigned.
- D-3-Hydroxyhexanoyl-[acp] <=> H2O + (2E)-Hexenoyl-[acp] in the cytosol. (3R)-3-Hydroxybutanoyl-[acyl-carrier-protein] hydro-lyase (EC 2.3.1.85, 2.3.1.86), encoded by CP102267_1_2779. KEGG R04954; MetaNetX MNXR94887.
- H+ + NADH + (2E)-Hexenoyl-[acp] => NAD + Hexanoyl-ACP in the cytosol. Hexanoyl-[acyl-carrier protein]:malonyl-CoA C-acyltransferase(decarboxylating, oxoacyl- and enoyl-reducing) (EC 1.3.1.9), encoded by CP102267_1_1227. KEGG R04955; MetaNetX MNXR109246.
- R-3-hydroxypalmitoyl-acyl-carrierprotein- <=> H2O + (2E)-Hexadecenoyl-[acp] in the cytosol. (3R)-3-Hydroxypalmitoyl-[acyl-carrier-protein] hydro-lyase (EC 2.3.1.85, 2.3.1.86), encoded by CP102267_1_2779. KEGG R04544; MetaNetX MNXR94881.
- H+ + NADH + (2E)-Hexadecenoyl-[acp] => NAD + hexadecanoyl-acp in the cytosol. Hexadecanoyl-[acyl-carrier protein]:malonyl-CoA C-acyltransferase(decarboxylating, oxoacyl- and enoyl-reducing) (EC 1.3.1.9), encoded by CP102267_1_1227. KEGG R04969; MetaNetX MNXR109258.
- H+ + NADH + (2E)-Hexadecenoyl-[acp] => NAD + Palmitoyl-ACP in the cytosol. trans hexadecenoyl-[acp] reductase (EC 1.3.1.9), encoded by CP102267_1_1227.
- (R)-3-Hydroxyoctanoyl-[acyl-carrier protein] => H2O + (2E)-Octenoyl-[acp] in the cytosol. (3R)-3-Hydroxybutanoyl-[acyl-carrier-protein] hydro-lyase (EC 2.3.1.85, 2.3.1.86), encoded by CP102267_1_2779. KEGG R04537; MetaNetX MNXR94888.
- H+ + NADH + (2E)-Octenoyl-[acp] => NAD + Octanoyl-ACP in the cytosol. Octanoyl-[acyl-carrier protein]:malonyl-CoA C-acyltransferase(decarboxylating, oxoacyl- and enoyl-reducing) (EC 1.3.1.9), encoded by CP102267_1_1227. KEGG R04958; MetaNetX MNXR109249.
- HMA <=> H2O + (2E)-Tetradecenoyl-[acp] in the cytosol. (3R)-3-Hydroxypalmitoyl-[acyl-carrier-protein] hydro-lyase (EC 2.3.1.85, 2.3.1.86), encoded by CP102267_1_2779. KEGG R04568; MetaNetX MNXR94879.
- H+ + NADH + (2E)-Tetradecenoyl-[acp] => NAD + Myristoyl-ACP in the cytosol. Tetradecanoyl-[acyl-carrier protein]:malonyl-CoA C-acyltransferase(decarboxylating, oxoacyl- and enoyl-reducing) (EC 1.3.1.9), encoded by CP102267_1_1227. KEGG R04966; MetaNetX MNXR109255.
- NADP + R-3-hydroxypalmitoyl-acyl-carrierprotein- <=> H+ + NADPH + 3-oxohexadecanoyl-acp in the cytosol. (3R)-3-Hydroxypalmitoyl-[acyl-carrier-protein]:NADP+ oxidoreductase (EC 1.1.1.100), encoded by CP102267_1_2779. KEGG R04543; MetaNetX MNXR94946.
- NADP + D-3-Hydroxyhexanoyl-[acp] <=> H+ + NADPH + 3-Oxohexanoyl-[acp] in the cytosol. (3R)-3-Hydroxyhexanoyl-[acyl-carrier-protein]:NADP+ oxidoreductase (EC 1.1.1.100), encoded by CP102267_1_2779. KEGG R04953; MetaNetX MNXR94952.
- H+ + NADPH + 3-oxodecanoyl-acp => NADP + (R)-3-Hydroxydecanoyl-[acyl-carrier protein] in the cytosol. (3R)-3-Hydroxydecanoyl-[acyl-carrier-protein]:NADP+ oxidoreductase (EC 1.1.1.100), encoded by CP102267_1_2779. KEGG R04534; MetaNetX MNXR94941.
- (R)-3-Hydroxydecanoyl-[acyl-carrier protein] <=> H2O + (2E)-Decenoyl-[acp] in the cytosol. (3R)-3-Hydroxybutanoyl-[acyl-carrier-protein] hydro-lyase (EC 2.3.1.85, 2.3.1.86), encoded by CP102267_1_2779. KEGG R04535; MetaNetX MNXR94876.
- H+ + NADH + (2E)-Decenoyl-[acp] => NAD + Decanoyl-ACP in the cytosol. Decanoyl-[acyl-carrier protein]:malonyl-CoA C-acyltransferase(decarboxylating, oxoacyl- and enoyl-reducing) (EC 1.3.1.9), encoded by CP102267_1_1227. KEGG R04961; MetaNetX MNXR109252.
- NADP + (R)-3-Hydroxybutanoyl-[acyl-carrier protein] <=> H+ + NADPH + Acetoacetyl-ACP in the cytosol. (3R)-3-Hydroxybutanoyl-[acyl-carrier protein]:NADP+ oxidoreductase (EC 1.1.1.100), encoded by CP102267_1_2779. KEGG R04533; MetaNetX MNXR94951.
- NADP + D-3-Hydroxydodecanoyl-[acp] <=> H+ + NADPH + 3-oxododecanoyl-acp in the cytosol. (3R)-3-Hydroxydodecanoyl-[acyl-carrier-protein]:NADP+ oxidoreductase (EC 1.1.1.100), encoded by CP102267_1_2779. KEGG R04964; MetaNetX MNXR94942.
- NADP + (R)-3-Hydroxyoctanoyl-[acyl-carrier protein] <=> H+ + NADPH + 3-oxooctanoyl-acp in the cytosol. (3R)-3-Hydroxyoctanoyl-[acyl-carrier-protein]:NADP+ oxidoreductase (EC 1.1.1.100), encoded by CP102267_1_2779. KEGG R04536; MetaNetX MNXR94953.
- NADP + HMA <=> H+ + NADPH + 3-oxotetradecanoyl-acp in the cytosol. (3R)-3-Hydroxytetradecanoyl-[acyl-carrier-protein]:NADP+ oxidoreductase (EC 1.1.1.100), encoded by CP102267_1_2779. KEGG R04566; MetaNetX MNXR94944.
- H+ + NADPH + 4-methyl-3-oxo-hexanoyl-ACP <=> NADP + 4-methyl-3-hydroxy-hexanoyl-ACP in the cytosol. 4-methyl-3-oxo-hexanoyl-ACP:NADP+ oxidoreductase (EC 1.1.1.100), encoded by CP102267_1_2779.
- H+ + NADPH + 6-methyl-3-oxo-octanoyl-ACP <=> NADP + 6-methyl-3-hydroxy-octanoyl-ACP in the cytosol. 6-methyl-3-oxo-octanoyl-ACP:NADP+ oxidoreductase (EC 1.1.1.100), encoded by CP102267_1_2779.
- H+ + NADPH + 8-methyl-3-oxo-decanoyl-ACP <=> NADP + 8-methyl-3-hydroxy-decanoyl-ACP in the cytosol. 8-methyl-3-oxo-decanoyl-ACP:NADP+ oxidoreductase (EC 1.1.1.100), encoded by CP102267_1_2779.
- H+ + NADPH + 10-methyl-3-oxo-dodecanoyl-ACP <=> NADP + 10-methyl-3-hydroxy-dodecanoyl-ACP in the cytosol. 10-methyl-3-oxo-dodecanoyl-ACP:NADP+ oxidoreductase (EC 1.1.1.100), encoded by CP102267_1_2779.
- H+ + NADPH + 12-methyl-3-oxo-tetra-decanoyl-ACP <=> NADP + 12-methyl-3-hydroxy-tetra-decanoyl-ACP in the cytosol. 12-methyl-3-oxo-tetra-decanoyl-ACP:NADP+ oxidoreductase (EC 1.1.1.100), encoded by CP102267_1_2779.
- H+ + NADPH + 14-methyl-3-oxo-hexa-decanoyl-ACP <=> NADP + 14-methyl-3-hydroxy-hexa-decanoyl-ACP in the cytosol. 14-methyl-3-oxo-hexa-decanoyl-ACP:NADP+ oxidoreductase (EC 1.1.1.100), encoded by CP102267_1_2779.
- H+ + NADPH + 5-methyl-3-oxo-hexanoyl-ACP <=> NADP + 5-methyl-3-hydroxy-hexanoyl-ACP in the cytosol. 5-methyl-3-oxo-hexanoyl-ACP:NADP+ oxidoreductase (EC 1.1.1.100), encoded by CP102267_1_2779.
- H+ + NADPH + 7-methyl-3-oxo-octanoyl-ACP <=> NADP + 7-methyl-3-hydroxy-octanoyl-ACP in the cytosol. 7-methyl-3-oxo-octanoyl-ACP:NADP+ oxidoreductase (EC 1.1.1.100), encoded by CP102267_1_2779.
- H+ + NADPH + 9-methyl-3-oxo-decanoyl-ACP <=> NADP + 9-methyl-3-hydroxy-decanoyl-ACP in the cytosol. 9-methyl-3-oxo-decanoyl-ACP:NADP+ oxidoreductase (EC 1.1.1.100), encoded by CP102267_1_2779.
- H+ + NADPH + 11-methyl-3-oxo-dodecanoyl-ACP <=> NADP + 11-methyl-3-hydroxy-dodecanoyl-ACP in the cytosol. 11-methyl-3-oxo-dodecanoyl-ACP:NADP+ oxidoreductase (EC 1.1.1.100), encoded by CP102267_1_2779.
- H+ + NADPH + 13-methyl-3-oxo-tetra-decanoyl-ACP <=> NADP + 13-methyl-3-hydroxy-tetra-decanoyl-ACP in the cytosol. 13-methyl-3-oxo-tetra-decanoyl-ACP:NADP+ oxidoreductase (EC 1.1.1.100), encoded by CP102267_1_2779.
- H+ + NADPH + 15-methyl-3-oxo-hexa-decanoyl-ACP <=> NADP + 15-methyl-3-hydroxy-hexa-decanoyl-ACP in the cytosol. 15-methyl-3-oxo-hexa-decanoyl-ACP:NADP+ oxidoreductase (EC 1.1.1.100), encoded by CP102267_1_2779.
- H+ + NADPH + 4-methyl-3-oxo-pentanoyl-ACP <=> NADP + 4-methyl-3-hydroxy-pentanoyl-ACP in the cytosol. 4-methyl-3-oxo-pentanoyl-ACP:NADP+ oxidoreductase (EC 1.1.1.100), encoded by CP102267_1_2779.
- H+ + NADPH + 6-methyl-3-oxo-heptanoyl-ACP <=> NADP + 6-methyl-3-hydroxy-heptanoyl-ACP in the cytosol. 6-methyl-3-oxo-heptanoyl-ACP:NADP+ oxidoreductase (EC 1.1.1.100), encoded by CP102267_1_2779.
- H+ + NADPH + 8-methyl-3-oxo-nonanoyl-ACP <=> NADP + 8-methyl-3-hydroxy-nonanoyl-ACP in the cytosol. 8-methyl-3-oxo-nonanoyl-ACP:NADP+ oxidoreductase (EC 1.1.1.100), encoded by CP102267_1_2779.
- H+ + NADPH + 10-methyl-3-oxo-undecanoyl-ACP <=> NADP + 10-methyl-3-hydroxy-undecanoyl-ACP in the cytosol. 10-methyl-3-oxo-undecanoyl-ACP:NADP+ oxidoreductase (EC 1.1.1.100), encoded by CP102267_1_2779.
- H+ + NADPH + 12-methyl-3-oxo-tridecanoyl-ACP <=> NADP + 12-methyl-3-hydroxy-tridecanoyl-ACP in the cytosol. 12-methyl-3-oxo-tridecanoyl-ACP:NADP+ oxidoreductase (EC 1.1.1.100), encoded by CP102267_1_2779.
- H+ + NADPH + 14-methyl-3-oxo-pentadecanoyl-ACP <=> NADP + 14-methyl-3-hydroxy-pentadecanoyl-ACP in the cytosol. 14-methyl-3-oxo-pentadecanoyl-ACP:NADP+ oxidoreductase (EC 1.1.1.100), encoded by CP102267_1_2779.
- H+ + NADPH + 3-Oxooctodecanoyl-ACP <=> NADP + 3-Hydroxyoctodecanoyl-ACP in the cytosol. 3-Hydroxyoctodecanoyl-ACP:NADP+ oxidoreductase (EC 1.1.1.100), encoded by CP102267_1_2779.
- H+ + NADH + trans-2,3-Dehydroacyl-[acyl-carrier protein] => NAD + Acyl-[acyl-carrier protein] in the cytosol. acyl-[acyl-carrier-protein]:NAD+ oxidoreductase (EC 1.3.1.9), encoded by CP102267_1_1227. KEGG R01403; MetaNetX MNXR106970.
- R-3-hydroxypalmitoyl-acyl-carrierprotein- <=> H2O + 2-Hexadecenoyl-[acyl-carrier protein] in the cytosol. (3R)-3-Hydroxypalmitoyl-[acyl-carrier protein] hydro-lyase (EC 4.2.1.59), no gene assigned.
- H+ + NADH + (2E)-Octadecenoyl-[acp] => NAD + Stearoyl-[acyl-carrier protein] in the cytosol. rxn07579 (EC 1.3.1.9), encoded by CP102267_1_1227. KEGG R07765; MetaNetX MNXR111353.
- H+ + NADPH + 3-oxo-cis-dodec-5-enoyl-[acyl-carrier protein] <=> NADP + (R)-3-hydroxy-cis-dodec-5-enoyl-[acyl-carrier protein] in the cytosol. 3-oxoacyl-[acyl-carrier-protein] reductase (n-C12:1) (EC 1.1.1.100), encoded by CP102267_1_2779.
- (R)-3-hydroxy-cis-dodec-5-enoyl-[acyl-carrier protein] => H2O + trans-3-cis-5-dodecenoyl-[acyl-carrier protein] in the cytosol. 3-hydroxyacyl-[acyl-carrier-protein] dehydratase (n-C12:1) (EC 4.2.1.59), no gene assigned.
- H+ + NADH + trans-3-cis-5-dodecenoyl-[acyl-carrier protein] <=> NAD + cis-dodec-5-enoyl-[acyl-carrier protein] in the cytosol. enoyl-[acyl-carrier-protein] reductase (NADH) (n-C12:1) (EC 1.3.1.9), encoded by CP102267_1_1227.
- H+ + NADPH + 3-oxo-cis-myristol-7-eoyl-[acyl-carrier protein] <=> NADP + (R)-3-hydroxy-cis-myristol-7-eoyl-[acyl-carrier protein] in the cytosol. 3-oxoacyl-[acyl-carrier-protein] reductase (n-C14:1) (EC 1.1.1.100), encoded by CP102267_1_2779.
- (R)-3-hydroxy-cis-myristol-7-eoyl-[acyl-carrier protein] => H2O + trans-3-cis-7-myristoleoyl-[acyl-carrier protein] in the cytosol. 3-hydroxyacyl-[acyl-carrier-protein] dehydratase (n-C14:1) (EC 4.2.1.59), no gene assigned.
- H+ + NADH + trans-3-cis-7-myristoleoyl-[acyl-carrier protein] <=> NAD + Tetradecenoyl-ACP in the cytosol. enoyl-[acyl-carrier-protein] reductase (NADH) (n-C14:1) (EC 1.3.1.9), encoded by CP102267_1_1227.
- H+ + NADPH + 3-oxo-cis-palm-9-eoyl-[acyl-carrier protein] <=> NADP + (R)-3-hydroxy-cis-palm-9-eoyl-[acyl-carrier protein] in the cytosol. 3-oxoacyl-[acyl-carrier-protein] reductase (n-C16:1) (EC 1.1.1.100), encoded by CP102267_1_2779.
- (R)-3-hydroxy-cis-palm-9-eoyl-[acyl-carrier protein] => H2O + trans-3-cis-9-palmitoleoyl-[acyl-carrier protein] in the cytosol. 3-hydroxyacyl-[acyl-carrier-protein] dehydratase (n-C16:1) (EC 4.2.1.59), no gene assigned.
- H+ + NADH + trans-3-cis-9-palmitoleoyl-[acyl-carrier protein] <=> NAD + Hexadecenoyl-ACP in the cytosol. enoyl-[acyl-carrier-protein] reductase (NADH) (n-C16:1) (EC 1.3.1.9), encoded by CP102267_1_1227.
- H+ + NADPH + 3-Oxooctadecanoyl-[acyl-carrier protein] <=> NADP + R-3-Hydroxyoctadecanoyl-acyl-carrierprotein- in the cytosol. 3-oxoacyl-[acyl-carrier-protein] reductase (n-C18:0) (EC 1.1.1.100), encoded by CP102267_1_2779.
- R-3-Hydroxyoctadecanoyl-acyl-carrierprotein- => H2O + trans-octadec-2-enoyl-[acyl-carrier protein] in the cytosol. 3-hydroxyacyl-[acyl-carrier-protein] dehydratase (n-C18:0) (EC 4.2.1.59), no gene assigned. KEGG R07764; MetaNetX MNXR94883.
- H+ + NADPH + 3-oxo-cis-vacc-11-enoyl-[acyl-carrier protein] <=> NADP + (R)-3-hydroxy-cis-vacc-11-enoyl-[acyl-carrier protein] in the cytosol. 3-oxoacyl-[acyl-carrier-protein] reductase (n-C18:1) (EC 1.1.1.100), encoded by CP102267_1_2779.
- (R)-3-hydroxy-cis-vacc-11-enoyl-[acyl-carrier protein] => H2O + trans-3-cis-11-vacceoyl-[acyl-carrier protein] in the cytosol. 3-hydroxyacyl-[acyl-carrier-protein] dehydratase (n-C18:1) (EC 4.2.1.59), no gene assigned.
- H+ + NADH + trans-3-cis-11-vacceoyl-[acyl-carrier protein] <=> NAD + Octadecenoyl-ACP in the cytosol. enoyl-[acyl-carrier-protein] reductase (NADH) (n-C18:1) (EC 1.3.1.9), encoded by CP102267_1_1227.

Genes: CP102267_1_1227, CP102267_1_2779